One subsystem of W293_S158.asm1 (Gibbons-Lab/2023_cdiff_venturelli), a genome-scale metabolic model of an organism or community that the file does not name: 7 reactions and 9 genes.
The model file names no subsystems; reactions are grouped by the subsystem or pathway that their identifiers have in BiGG, VMH, KEGG or MetaCyc, so a group may be only a fragment of its pathway.

1. ALAS
   Glycine + H+ + Succinyl-CoA <=> 5-Amino-4-oxopentanoate + CO2 + CoA  (cytosol)

2. CHOLD3
   Choline + NADP+ => Betaine aldehyde + H+ + NADPH  (cytosol)
   Genes: W293_S158_k141_76_212 or W293_S158_k141_82_106

3. Betaine-aldehyde dehydrogenase, EC 1.2.1.8
   Betaine aldehyde + H2O + NAD+ => Glycine betaine + 2 H+ + NADH  (cytosol)

4. Glycine-cleavage complex, EC 1.4.4.2
   Glycine + H+ + Lipoylprotein S2X => S Aminomethyldihydrolipoylprotein CH6NS2X + CO2  (cytosol)
   Genes: W293_S158_k141_80_398 and W293_S158_k141_80_399

5. SERDA
   L-Serine => 2-aminoprop-2-enoate + H2O + H+  (cytosol)
   Genes: W293_S158_k141_51_43

6. APDH
   2-aminoprop-2-enoate + H2O + H+ => Ammonium + Pyruvate  (cytosol)

7. Serine racemase, EC 5.1.1.10, 5.1.1.18
   L-Serine <=> D-Serine  (cytosol)
   Genes: W293_S158_k141_14_7 or W293_S158_k141_18_21 or W293_S158_k141_76_148 or W293_S158_k141_80_56

Subsystem: Glycine, serine and threonine metabolism